SRR9222417.asm1 (Gibbons-Lab/2021_microbiome_course_data): Phenylalanine, tyrosine and tryptophan biosynthesis
Organism: an organism or community that the file does not name
3 reactions and 2 genes.
The model file names no subsystems; reactions are grouped by the subsystem or pathway that their identifiers have in BiGG, VMH, KEGG or MetaCyc, so a group may be only a fragment of its pathway.

reaction | equation | compartment | EC | gene rule | PMID
L-Arogenate hydro-lyase | L-Arogenate → CO2 + H2O + L-Phenylalanine | cytosol | 4.2.1.51, 4.2.1.91 | k141_0_45 | -
Quinate dehydrogenase  NADP | NADP+ + Quinate ⇌ 3-Dehydroquinate + H+ + NADPH | cytosol | - | k141_88_59 | -
Anthranilate synthase 2 | Chorismate + Ammonium → Anthranilate + H2O + H+ + Pyruvate | cytosol | 4.1.3.27 | - | -